One subsystem of Shigella boydii CDC 3083-94_GCF_000020185.1.seed (wupeng1998/PEAR), a genome-scale metabolic model of Shigella boydii: 7 reactions and 6 genes.
The model file names no subsystems; reactions are grouped by the subsystem or pathway that their identifiers have in BiGG, VMH, KEGG or MetaCyc, so a group may be only a fragment of its pathway.

- NADH + H+ + 2 NO <-> H2O + NAD + Nitrous oxide in the cytosol. nitrous-oxide:NAD+ oxidoreductase (EC 1.7.1.14), encoded by WP_000029585.1.
- H+ + H2CO3 <-> H2O + CO2 in the cytosol. carbonate hydro-lyase (carbon-dioxide-forming) (EC 4.2.1.1), encoded by WP_000651584.1.
- H2O + NAD + NH3 <-> NADH + 2 H+ + Hydroxylamine in the cytosol. ammonia:NAD+ oxidoreductase (EC 1.7.1.10, 1.7.99.1), encoded by WP_000458822.1.
- 2 H2O + NH3 + 6 Cytochrome c3+ <-> 8 H+ + Nitrite + 6 Cytochrome c2+ in the cytosol. ammonia:ferricytochrome-c oxidoreductase (EC 1.7.2.2), encoded by WP_000196875.1.
- 3 NADH + 5 H+ + Nitrite -> 2 H2O + 3 NAD + NH3 in the cytosol. ammonium-hydroxide:NADP+ oxidoreductase (EC 1.6.6.-, 1.7.1.15, 1.7.1.4), encoded by WP_000049213.1 and WP_000084764.1.
- 3 NADPH + 5 H+ + Nitrite -> 2 H2O + 3 NADP + NH3 in the cytosol. Nitrite reductase (NAD(P)H) (EC 1.7.1.4), encoded by WP_000084764.1 or WP_000049213.1.
- 2 H+ + Carbamate -> CO2 + NH3 in the cytosol. carbamate hydro-lyase (EC 3.5.1.110, 4.2.1.104), no gene assigned.

Genes: WP_000029585.1, WP_000049213.1, WP_000084764.1, WP_000651584.1, WP_000458822.1, WP_000196875.1

Subsystem: Nitrogen metabolism